Taurine and hypotaurine metabolism - Mycolicibacterium smegmatis INHR1
KEGG pathway msn00430
Organism: Mycolicibacterium smegmatis INHR1 (Prokaryotes > Bacteria > Actinomycetota > Mycolicibacterium)
The steps and any description are KEGG's general ones. This genome's genes are matched to them by orthology.
Class: Metabolism > Metabolism of other amino acids

## Phosphate acetyltransferase-acetate kinase pathway, acetyl-CoA => acetate (module M00579, complete in this genome)
Step 1: Acetyl-CoA <=> Acetyl phosphate. Acetyl-CoA + Orthophosphate <=> CoA + Acetyl phosphate (R00230, EC 2.3.1.8). Catalysed by phosphate acetyltransferase: LI99_03890.
Step 2: Acetyl phosphate <=> Acetate. ATP + Acetate <=> ADP + Acetyl phosphate (R00315, EC 2.7.2.1). Catalysed by acetate kinase: LI99_03895.

## Further reactions
* L-Cysteate => Taurine. L-Cysteate <=> Taurine + CO2 (R01682, EC 4.1.1.15). Catalysed by glutamate decarboxylase: LI99_07860.
* 2-Oxoglutarate + Taurine => L-Glutamate + Sulfoacetaldehyde. Taurine + 2-Oxoglutarate <=> Sulfoacetaldehyde + L-Glutamate (R01684, EC 2.6.1.55). Catalysed by taurine---2-oxoglutarate transaminase: LI99_12190.
* L-Glutamate => 2-Oxoglutarate. L-Glutamate + NAD+ + H2O <=> 2-Oxoglutarate + Ammonia + NADH + H+ (R00243, EC 1.4.1.2). Catalysed by glutamate dehydrogenase: LI99_23240, LI99_31015.
* Taurine => 5-L-Glutamyl-taurine. (5-L-Glutamyl)-peptide + Taurine <=> Peptide + 5-L-Glutamyl-taurine (R01687, EC 2.3.2.2). Catalysed by gamma-glutamyltranspeptidase / glutathione hydrolase: LI99_00925, LI99_07310, LI99_15310.
* L-Alanine <=> Pyruvate. L-Alanine + NAD+ + H2O <=> Pyruvate + Ammonia + NADH + H+ (R00396, EC 1.4.1.1). Catalysed by alanine dehydrogenase: LI99_13235.
* 3-Sulfino-L-alanine => Hypotaurine. 3-Sulfino-L-alanine <=> Hypotaurine + CO2 (R02466, EC 4.1.1.15). Catalysed by glutamate decarboxylase: LI99_07860.

## Modules complete in this genome
* Phosphate acetyltransferase-acetate kinase pathway, acetyl-CoA => acetate (M00579)
